AGORA2 Streptococcus agalactiae GB00174: Histidine metabolism
Organism: Streptococcus agalactiae GB00174
12 reactions and 5 genes.

1. ATP phosphoribosyltransferase (ATPPRT), EC 2.4.2.17
   ATP + 5-Phospho-alpha-D-ribose 1-diphosphate → Diphosphate + 1-(5-Phosphoribosyl)-ATP  (cytosol)

2. phosphoribosyl-ATP pyrophosphatase (PRATPP), EC 3.6.1.31
   H2O + 1-(5-Phosphoribosyl)-ATP → H+ + Diphosphate + 1-(5-Phosphoribosyl)-AMP  (cytosol)

3. phosphoribosyl-AMP cyclohydrolase (PRAMPC), EC 3.5.4.19
   H2O + 1-(5-Phosphoribosyl)-AMP → 1-(5-Phosphoribosyl)-5-[(5-phosphoribosylamino)methylideneamino]imidazole-4-carboxamide  (cytosol)

4. 1-(5-phosphoribosyl)-5-[(5-phosphoribosylamino)methylideneamino)imidazole-4-carboxamide isomerase (PRMICI), EC 5.3.1.16
   1-(5-Phosphoribosyl)-5-[(5-phosphoribosylamino)methylideneamino]imidazole-4-carboxamide ⇌ 5-[(5-phospho-1-deoxyribulos-1-ylamino)methylideneamino]-1-(5-phosphoribosyl)imidazole-4-carboxamide  (cytosol)

5. Imidazole-glycerol-3-phosphate synthase (IG3PS), EC 2.4.2.-
   L-glutamine + 5-[(5-phospho-1-deoxyribulos-1-ylamino)methylideneamino]-1-(5-phosphoribosyl)imidazole-4-carboxamide → 5-Amino-1-(5-Phospho-D-ribosyl)imidazole-4-carboxamide + D-erythro-1-(Imidazol-4-yl)glycerol 3-phosphate + L-glutamate + H+  (cytosol)

6. imidazoleglycerol-phosphate dehydratase (IGPDH), EC 4.2.1.19
   D-erythro-1-(Imidazol-4-yl)glycerol 3-phosphate → H2O + 3-(Imidazol-4-yl)-2-oxopropyl phosphate  (cytosol)

7. Histidinol-phosphate aminotransferase (EC 2.6.1.9) (HSTPTr)
   2-Oxoglutarate + L-Histidinol phosphate ⇌ L-glutamate + 3-(Imidazol-4-yl)-2-oxopropyl phosphate  (cytosol)

8. formimidoylglutamase (FGLU), EC 3.5.3.8
   N-Formimidoyl-L-glutamate + H2O + H+ → Formamide + L-glutamate  (cytosol)
   Genes: SAG0313_RS112390

9. histidinol-phosphatase (HISTP), EC 3.1.3.15
   H2O + L-Histidinol phosphate → L-Histidinol + phosphate  (cytosol)
   Genes: 1154904.3.821_11.peg

10. histidinol dehydrogenase (HISTD), EC 1.1.1.23
   H2O + L-Histidinol + 2 NAD+ → 3 H+ + L-histidine + 2 NADH  (cytosol)

11. Histidine Decarboxylase (HISDC), EC 4.1.1.22, 4.1.1.28
   H+ + L-histidine → CO2 + Histamine  (cytosol)
   Genes: WP_000019272.1 or SAG0313_RS112815

12. N-Formyl-L-aspartate amidohydrolase (NFASPAH)
   H2O + N-Formyl-L-aspartate ⇌ L-aspartate + Formate  (cytosol)
   Genes: SAG0313_RS113165

Genes: SAG0313_RS112390, WP_000019272.1, SAG0313_RS112815, 1154904.3.821_11.peg, SAG0313_RS113165